De Novo Triacylglycerol Biosynthesis TG(21:0/i-15:0/i-15:0) (SMP0102403, PW103443)

Organism: Mus musculus
Category: Metabolic

Reactions and transport:
1. NADH + Dihydroxyacetone phosphate + Hydrogen Ion => NAD + Glycerol 3-phosphate; catalyst: Glycerol-3-phosphate dehydrogenase [NAD(+)], cytoplasmic (Gpd1)
2. Heneicosanoyl-CoA + Glycerol 3-phosphate => Coenzyme A + LPA(21:0/0:0); catalyst: Glycerol-3-phosphate acyltransferase 1, mitochondrial (Gpam)
3. Transport: LPA(21:0/0:0) [Mitochondrial Outer Membrane] => LPA(21:0/0:0) [Endoplasmic Reticulum Membrane]
4. Isopentadecanoyl-CoA + LPA(21:0/0:0) => Coenzyme A + PA(21:0/i-15:0); catalyst: 1-acyl-sn-glycerol-3-phosphate acyltransferase beta (Agpat2)
5. Water + PA(21:0/i-15:0) => DG(21:0/i-15:0/0:0) + Phosphate; catalyst: Phosphatidate phosphatase LPIN1 (Lpin1)
6. Isopentadecanoyl-CoA + DG(21:0/i-15:0/0:0) => Coenzyme A + TG(21:0/i-15:0/i-15:0); catalyst: Diacylglycerol O-acyltransferase 1 (Dgat1)

Linked pathways:
Glycolysis via Dihydroxyacetone phosphate

Proteins:
Diacylglycerol O-acyltransferase 1 (Dgat1, Q9Z2A7); Glycerol-3-phosphate acyltransferase 1, mitochondrial (Gpam, Q61586); Phosphatidate phosphatase LPIN1 (Lpin1, Q91ZP3); 1-acyl-sn-glycerol-3-phosphate acyltransferase beta (Agpat2, Q8K3K7); Glycerol-3-phosphate dehydrogenase [NAD(+)], cytoplasmic (Gpd1, P13707)

Metabolites:
Coenzyme A; DG(21:0/i-15:0/0:0); Dihydroxyacetone phosphate; Glycerol 3-phosphate; Heneicosanoyl-CoA; Hydrogen Ion; Isopentadecanoyl-CoA; LPA(21:0/0:0); NAD; NADH; PA(21:0/i-15:0); Phosphate; TG(21:0/i-15:0/i-15:0); Water

Summary:
A triglyceride (TG, triacylglycerol, TAG, or triacylglyceride) is an ester derived from glycerol and three fatty acids. Triglycerides are the main constituents of body fat in humans and other animals, as well as vegetable fat. They are also present in the blood to enable the bidirectional transference of adipose fat and blood glucose from the liver, and are a major component of human skin oils (Wikipedia). De novo biosynthesis of triglycerides is also known as the phosphatidic acid pathway, and it is mainly associated with the liver and adipose tissue. All membrane-localized enzymes are coloured dark green in the image. First, dihydroxyacetone phosphate (or glycerone phosphate) from glycolysis is used by the cytosolic enzyme glycerol-3-phosphate dehydrogenase [NAD(+)] to synthesize sn-glycerol 3-phosphate. Second, the mitochondrial outer membrane enzyme glycerol-3-phosphate acyltransferase esterifies an acyl-group to the sn-1 position of sn-glycerol 3-phosphate to form 1-acyl-sn-glycerol 3-phosphate (lysophosphatidic acid or LPA). The next three steps are localized to the endoplasmic reticulum membrane. The enzyme 1-acyl-sn-glycerol-3-phosphate acyltransferase converts LPA into phosphatidic acid (1,2-diacyl-sn-glycerol 3-phosphate) by esterifying an acyl-group to the sn-2 position of the glycerol backbone. Next, magnesium-dependent phosphatidate phosphatase catalyzes the conversion of phosphatidic acid into diacylglycerol. Last, the enzyme diacylglycerol O-acyltransferase synthesizes triacylglycerol from diacylglycerol and a fatty acyl-CoA.